P2_A5 (Mvgnu/glyclact): Transport, ABC system
Organism: an organism or community that the file does not name
4 reactions and 5 genes.
The model file names no subsystems; reactions are grouped by the subsystem or pathway that their identifiers have in BiGG, VMH, KEGG or MetaCyc, so a group may be only a fragment of its pathway.

reaction | equation | compartment | EC | gene rule | PMID
GABA transport via ABC system  periplasm | 4-Aminobutanoate [periplasm] + ATP [cytosol] + H2O [cytosol] => 4-Aminobutanoate [cytosol] + ADP [cytosol] + H+ [cytosol] + Phosphate [cytosol] | several | - | AIJAFFKC_00543 | -
D amino valeric acid transport via ABC system  periplasm | 5-Aminopentanoate [periplasm] + ATP [cytosol] + H2O [cytosol] => 5-Aminopentanoate [cytosol] + ADP [cytosol] + H+ [cytosol] + Phosphate [cytosol] | several | - | AIJAFFKC_03027 and AIJAFFKC_03028 | -
D lysine transport via ABC system  periplasm | ATP [cytosol] + H2O [cytosol] + D-Lysine [periplasm] => ADP [cytosol] + H+ [cytosol] + D-Lysine [cytosol] + Phosphate [cytosol] | several | - | AIJAFFKC_00594 or AIJAFFKC_01157 | -
D Ornithine transport via ABC system  periplasm | ATP [cytosol] + H2O [cytosol] + D-Ornithine [periplasm] => ADP [cytosol] + H+ [cytosol] + D-Ornithine [cytosol] + Phosphate [cytosol] | several | - | AIJAFFKC_01157 | -

Genes: AIJAFFKC_00543, AIJAFFKC_03027, AIJAFFKC_03028, AIJAFFKC_00594, AIJAFFKC_01157